One subsystem of AGORA2 Escherichia coli KTE84, a genome-scale metabolic model of Escherichia coli KTE84, version 2.01: 20 reactions and 29 genes.

- L-aspartate + H2O + O2 → Hydrogen peroxide + Ammonium + Oxaloacetate in the cytosol. L-aspartate oxidase (EC 1.4.3.16), encoded by WP_001592503.1 or A1W3_RS06645.
- L-aspartate + Fumarate → H+ + Iminoaspartate + Succinate in the cytosol. L-aspartate oxidase (EC 1.4.3.16), no gene assigned.
- Dihydroxyacetone phosphate + Iminoaspartate → 2 H2O + phosphate + quinolinate(2-) in the cytosol. quinolinate synthase (EC 4.1.99.-), encoded by 1182690.3.1244.peg.
- 2 H+ + 5-Phospho-alpha-D-ribose 1-diphosphate + quinolinate(2-) → CO2 + Nicotinate D-ribonucleotide + Diphosphate in the cytosol. Nicotinate-Nucleotide Diphosphorylase (Carboxylating) (EC 2.4.2.19), encoded by 1182690.3.680.peg.
- ATP + H+ + Nicotinate D-ribonucleotide → Deamino-NAD+ + Diphosphate in the cytosol. Nicotinate-Nucleotide Adenylyltransferase (EC 2.7.7.1, 2.7.7.18), encoded by 1182690.3.1154_4.peg.
- ATP + Deamino-NAD+ + Ammonium → AMP + H+ + NAD+ + Diphosphate in the cytosol. NAD synthase (nh3) (EC 6.3.1.5, 6.3.5.1), encoded by 1182690.3.2197.peg.
- ATP + Deamino-NAD+ + L-glutamine + H2O → AMP + L-glutamate + H+ + NAD+ + Diphosphate in the cytosol. NAD Synthase (Glutamine-Hydrolysing) (EC 6.3.5.1), encoded by WP_000970167.1.
- 5,6-Dimethylbenzimidazole + Nicotinate D-ribonucleotide → N1-(5-Phospho-alpha-D-ribosyl)-5,6-dimethylbenzimidazole + H+ + Nicotinate in the cytosol. Nicotinate-nucleotide dimethylbenzimidazole phosphoribosyltransferase (EC 2.4.2.21), encoded by A1W3_RS09705 or WP_001592190.1.
- H+ + Nicotinate + 5-Phospho-alpha-D-ribose 1-diphosphate → Nicotinate D-ribonucleotide + Diphosphate in the cytosol. NAPRTase (EC 2.4.2.11), encoded by WP_001298298.1 or A1W3_RS14045.
- H2O + Nicotinate D-ribonucleotide → Nicotinate D-ribonucleoside + phosphate in the cytosol. Nicotinate D-Ribonucleotide Phosphohydrolase (EC 3.1.3.-, 3.1.3.5), encoded by A1W3_RS20870 or A1W3_RS16410 or A1W3_RS20855 or A1W3_RS20865.
- H+ + Nicotinate + alpha-D-Ribose 1-phosphate ⇌ Nicotinate D-ribonucleoside + phosphate in the cytosol. nucleotide phosphatase (EC 2.4.2.1), encoded by A1W3_RS18710 or (WP_000283878.1 or WP_000224877.1).
- L-aspartate + O2 → Hydrogen peroxide + H+ + Iminoaspartate in the cytosol. L-aspartate oxidase (EC 1.4.3.16), encoded by 1182690.3.3086.peg.
- ATP + NAD+ → ADP + H+ + NADP+ in the cytosol. NAD Kinase (EC 2.7.1.23), encoded by A1W3_RS06440.
- dTTP + NAD+ → dTDP + H+ + NADP+ in the cytosol. NAD kinase (dTTP) (EC 2.7.1.23), encoded by A1W3_RS06440.
- H2O + NADP+ → NAD+ + phosphate in the cytosol. NADP phosphatase (EC 3.1.3.-, 3.1.3.1, 3.1.3.2), encoded by WP_001592134.1.
- ATP + H+ + NMN → NAD+ + Diphosphate in the cytosol. nicotinamide-nucleotide adenylyltransferase (EC 2.7.7.1, 2.7.7.18), encoded by A1W3_RS18680 or A1W3_RS15815.
- ADP + H+ + NMN → ATP + N-Ribosylnicotinamide in the cytosol. NMN phosphatase (EC 3.1.3.2), encoded by A1W3_RS18680 or A1W3_RS18500.
- phosphate + N-Ribosylnicotinamide ⇌ H+ + Nicotinamide + alpha-D-Ribose 1-phosphate in the cytosol. Purine-Nucleoside Phosphorylase (EC 2.4.2.-, 2.4.2.1), encoded by A1W3_RS18710 or (WP_000283878.1 or WP_000224877.1).
- H2O + Nicotinamide → Nicotinate + Ammonium in the cytosol. nicotinamidase (EC 3.5.1.19), encoded by A1W3_RS10765.
- NAD+ + NADPH ⇌ NADH + NADP+ in the cytosol. NAD(P) transhydrogenase (B-specific) (EC 1.6.1.1), encoded by A1W3_RS20740 or A1W3_RS11565 or (A1W3_RS11570 or WP_000014036.1).

Genes: WP_001592503.1, A1W3_RS06645, 1182690.3.3086.peg, A1W3_RS06440, WP_001592134.1, 1182690.3.2197.peg, WP_000970167.1, WP_001298298.1, A1W3_RS14045, A1W3_RS18680, A1W3_RS15815, A1W3_RS18500, A1W3_RS10765, 1182690.3.1154_4.peg, A1W3_RS09705, WP_001592190.1, 1182690.3.680.peg, A1W3_RS18710, WP_000283878.1, WP_000224877.1, A1W3_RS20870, A1W3_RS16410, A1W3_RS20855, A1W3_RS20865, 1182690.3.1244.peg, A1W3_RS20740, A1W3_RS11565, A1W3_RS11570, WP_000014036.1

Subsystem: NAD metabolism